One subsystem of 999898.0 (lanl/friendlyNets), a genome-scale metabolic model of Peptococcaceae bacterium CEB3: 9 reactions and 8 genes.
The model file names no subsystems; reactions are grouped by the subsystem or pathway that their identifiers have in BiGG, VMH, KEGG or MetaCyc, so a group may be only a fragment of its pathway.

reaction | equation | compartment | EC | gene rule | PMID
5-methyltetrahydrofolate:NADP+ oxidoreductase | 5-Methyltetrahydrofolate + NADP <-> 5-10-Methylenetetrahydrofolate + NADPH + H+ | cytosol | 1.5.1.20 | WP_047828659.1 | -
5,10-methylenetetrahydrofolate:NADP+ oxidoreductase | NADP + 5-10-Methylenetetrahydrofolate <-> 5-10-Methenyltetrahydrofolate + NADPH | cytosol | 1.5.1.5 | WP_047829381.1 | -
5,10-Methenyltetrahydrofolate 5-hydrolase(decyclizing) | H2O + 5-10-Methenyltetrahydrofolate <-> H+ + 10-Formyltetrahydrofolate | cytosol | 3.5.4.9 | WP_047829381.1 | -
5-Formiminotetrahydrofolate ammonia-lyase (cyclizing) | NH3 + 5-10-Methenyltetrahydrofolate -> 5-Formiminotetrahydrofolate + 2 H+ | cytosol | 4.3.1.4 | WP_047829326.1 or WP_047830863.1 | -
rxn03005 | N-Formyl-GAR + 2 H+ + Tetrahydrofolate <-> GAR + H2O + 5-10-Methenyltetrahydrofolate | cytosol | 2.1.2.2 | WP_047830645.1 | -
S-Aminomethyldihydrolipoylprotein:(6S)-tetrahydrofolate aminomethyltransferase (ammonia-forming) | H2O + 5-10-Methenyltetrahydrofolate <-> H+ + 5-Formyltetrahydrofolate | cytosol | 2.1.2.10 | WP_047831122.1 | -
5-Formyltetrahydrofolate cyclo-ligase (ADP-forming) | 5-Formyltetrahydrofolate + ATP -> ADP + Phosphate + 5-10-Methenyltetrahydrofolate | cytosol | 6.3.3.2 | WP_047830508.1 | -
5,6,7,8-Tetrahydrofolate:NADP+ oxidoreductase | NADPH + H+ + Dihydrofolate -> NADP + Tetrahydrofolate | cytosol | 1.5.1.3 | - | -
Formate:tetrahydrofolate ligase (ADP-forming) | ATP + Formate + Tetrahydrofolate -> ADP + Phosphate + 10-Formyltetrahydrofolate | cytosol | 6.3.4.3 | WP_047828631.1 | -

Subsystem: One carbon pool by folate